# Cardiolipin Biosynthesis CL(20:3(11Z,14Z,17Z)/18:0/22:5(7Z,10Z,13Z,16Z,19Z)/20:4(5Z,8Z,11Z,14Z)) (SMP0318791)

Organism: Mus musculus
Category: Metabolite Pathway / Metabolic

## Summary
Cardiolipin (CL) is an important component of the inner mitochondrial membrane where it constitutes about 20% of the total lipid composition. It is essential for the optimal function of numerous enzymes that are involved in mitochondrial energy metabolism (Wikipedia). Cardiolipin biosynthesis occurs mainly in the mitochondria, but there also exists an alternative synthesis route for CDP-diacylglycerol that takes place in the endoplasmic reticulum. This second route may supplement this pathway. All membrane-localized enzymes are coloured dark green in the image. First, dihydroxyacetone phosphate (or glycerone phosphate) from glycolysis is used by the cytosolic enzyme glycerol-3-phosphate dehydrogenase [NAD(+)] to synthesize sn-glycerol 3-phosphate. Second, the mitochondrial outer membrane enzyme glycerol-3-phosphate acyltransferase esterifies an acyl-group to the sn-1 position of sn-glycerol 3-phosphate to form 1-acyl-sn-glycerol 3-phosphate (lysophosphatidic acid or LPA). Third, the enzyme 1-acyl-sn-glycerol-3-phosphate acyltransferase converts LPA into phosphatidic acid (PA or 1,2-diacyl-sn-glycerol 3-phosphate) by esterifying an acyl-group to the sn-2 position of the glycerol backbone. PA is then transferred to the inner mitochondrial membrane to continue cardiolipin synthesis. Fourth, magnesium-dependent phosphatidate cytidylyltransferase catalyzes the conversion of PA into CDP-diacylglycerol. Fifth, CDP-diacylglycerol--glycerol-3-phosphate 3-phosphatidyltransferase synthesizes phosphatidylglycerophosphate (PGP). Sixth, phosphatidylglycerophosphatase and protein-tyrosine phosphatase dephosphorylates PGP to form phosphatidylglycerol (PG). Last, cardiolipin synthase catalyzes the synthesis of cardiolipin by transferring a phosphatidyl group from a second CDP-diacylglycerol to PG. It requires a divalent metal cation cofactor.

## Proteins
Glycerol-3-phosphate dehydrogenase [NAD(+)], cytoplasmic (Gpd1, P13707); Glycerol-3-phosphate dehydrogenase [NAD(+)], cytoplasmic (Gpd1, Q5DTS5); 1-Acyl-sn-glycerol-3-phosphate acyltransferase epsilon (Agpat5, Q9D1E8); 1-acyl-sn-glycerol-3-phosphate acyltransferase epsilon (Agpat5, Q8CGN6); Phosphatidate cytidylyltransferase 2 (Cds2, Q99L43); Phosphatidate cytidylyltransferase 2 (Cds2, Q6NSU1); CDP-diacylglycerol--glycerol-3-phosphate 3-phosphatidyltransferase, mitochondrial (Pgs1, Q8BHF7); CDP-diacylglycerol--glycerol-3-phosphate 3-phosphatidyltransferase, mitochondrial (Pgs1, Q8R4R7); Phosphatidylglycerophosphatase and protein-tyrosine phosphatase 1 (Ptpmt1, Q66GT5); Phosphatidylglycerophosphatase and protein-tyrosine phosphatase 1 (Ptpmt1, Q9D622); Glycerol-3-phosphate acyltransferase; Cardiolipin synthase

## Genes in the diagram
Gpam, Crls1

## Metabolites
CDP-DG(22:5(7Z,10Z,13Z,16Z,19Z)/20:4(5Z,8Z,11Z,14Z)); Coenzyme A; Cytidine monophosphate; Cytidine triphosphate; Dihydroxyacetone phosphate; Eicosatrienoyl-CoA; Glycerol 3-phosphate; Hydrogen Ion; NAD; NADH; PG(16:0/16:0); Phosphate; Pyrophosphate; Stearoyl-CoA; Water

## Reactions among these elements
1. Dihydroxyacetone phosphate + NADH => Glycerol 3-phosphate + NAD; catalysed by Glycerol-3-phosphate dehydrogenase [NAD(+)], cytoplasmic (Gpd1)

## References
PMID 3027100, PMID 3755721, PMID 3015943, PMID 1721057, PMID 16682971, PMID 16141072